One subsystem of MAG9 (Sahak212/metabolic_models), a genome-scale metabolic model of an organism or community that the file does not name: 12 reactions and 6 genes.

reaction | equation | compartment | EC | gene rule | PMID
Acetyl-CoA carbon-dioxide ligase | Acetyl-CoA + carboxybiotin => Malonyl-CoA + BIOT | cytosol | 2.1.3.15 | contig_201_pilon_pilon_739849_740781 and contig_201_pilon_pilon_739001_739831 | -
Malonyl-CoA:[acyl-carrier-protein] S-malonyltransferase | Malonyl-CoA + ACP => CoA + Malonyl-acyl-carrierprotein- | cytosol | 2.3.1.39 | contig_201_pilon_pilon_773542_772019 or contig_201_pilon_pilon_735623_736540 | -
Octanoyl-[acyl-carrier protein]:malonyl-[acyl-carrier-protein] C-acyltransferase (decarboxylating) | H+ + Octanoyl-ACP + Malonyl-acyl-carrierprotein- => CO2 + 3-oxodecanoyl-acp + ACP | cytosol | 2.3.1.179, 2.3.1.41 | contig_201_pilon_pilon_773542_772019 or contig_201_pilon_pilon_737302_738534 or contig_201_pilon_pilon_733702_734673 | -
acetyl-CoA:[acyl-carrier-protein] S-acetyltransferase | Acetyl-CoA + ACP <=> CoA + Acetyl-ACP | cytosol | 2.3.1.180 | contig_201_pilon_pilon_733702_734673 or contig_201_pilon_pilon_773542_772019 | -
Acyl-[acyl-carrier-protein]:malonyl-[acyl-carrier-protein] C-acyltransferase (decarboxylating) | H+ + Malonyl-acyl-carrierprotein- + Acetyl-ACP => CO2 + Acetoacetyl-ACP + ACP | cytosol | 2.3.1.179, 2.3.1.41 | contig_201_pilon_pilon_773542_772019 or contig_201_pilon_pilon_737302_738534 or contig_201_pilon_pilon_733702_734673 | -
Tetradecanoyl-[acyl-carrier protein]:malonyl-[acyl-carrier-protein] C-acyltransferase (decarboxylating) | H+ + Myristoyl-ACP + Malonyl-acyl-carrierprotein- => CO2 + 3-oxohexadecanoyl-acp + ACP | cytosol | 2.3.1.179, 2.3.1.41 | contig_201_pilon_pilon_773542_772019 or contig_201_pilon_pilon_737302_738534 or contig_201_pilon_pilon_733702_734673 | -
dodecanoyl-[acyl-carrier-protein]:malonyl-[acyl-carrier-protein] C-acyltransferase (decarboxylating) | H+ + Dodecanoyl-ACP + Malonyl-acyl-carrierprotein- => CO2 + 3-oxotetradecanoyl-acp + ACP | cytosol | 2.3.1.179, 2.3.1.41 | contig_201_pilon_pilon_773542_772019 or contig_201_pilon_pilon_737302_738534 or contig_201_pilon_pilon_733702_734673 | -
butyryl-[acyl-carrier protein]:malonyl-[acyl-carrier-protein] C-acyltransferase (decarboxylating) | H+ + Butyryl-ACP + Malonyl-acyl-carrierprotein- => CO2 + 3-Oxohexanoyl-[acp] + ACP | cytosol | 2.3.1.179, 2.3.1.41 | contig_201_pilon_pilon_773542_772019 or contig_201_pilon_pilon_737302_738534 or contig_201_pilon_pilon_733702_734673 | -
Decanoyl-[acyl-carrier protein]:malonyl-[acyl-carrier-protein] C-acyltransferase (decarboxylating) | H+ + Decanoyl-ACP + Malonyl-acyl-carrierprotein- => CO2 + 3-oxododecanoyl-acp + ACP | cytosol | 2.3.1.179, 2.3.1.41 | contig_201_pilon_pilon_773542_772019 or contig_201_pilon_pilon_737302_738534 or contig_201_pilon_pilon_733702_734673 | -
hexanoyl-[acyl-carrier protein]:malonyl-[acyl-carrier-protein] C-acyltransferase (decarboxylating) | H+ + Hexanoyl-ACP + Malonyl-acyl-carrierprotein- => CO2 + 3-oxooctanoyl-acp + ACP | cytosol | 2.3.1.179, 2.3.1.41 | contig_201_pilon_pilon_773542_772019 or contig_201_pilon_pilon_737302_738534 or contig_201_pilon_pilon_733702_734673 | -
beta-ketoacyl-ACP synthase (2) | H+ + Acetyl-CoA + Malonyl-acyl-carrierprotein- => CO2 + CoA + Acetoacetyl-ACP | cytosol | 2.3.1.180 | contig_201_pilon_pilon_733702_734673 | -
Acetyl-CoA:carbon-dioxide ligase (ADP-forming) | Acetyl-CoA + Carboxybiotin-carboxyl-carrier protein => Malonyl-CoA + Holo-[carboxylase] | cytosol | 2.1.3.15 | contig_201_pilon_pilon_739849_740781 and contig_201_pilon_pilon_739001_739831 | -

Subsystem: fatty acid biosynthesis initiation I